AGORA2 Staphylococcus aureus subsp aureus 06BA18369: Glycolysis/gluconeogenesis
Organism: Staphylococcus aureus subsp aureus 06BA18369
33 reactions and 32 genes.

1. 6-phospho-beta-glucosidase, EC 3.2.1.86
   H2O + Salicin 6-phosphate => 2-(Hydroxymethyl)phenol + D-Glucose 6-phosphate  (cytosol)
   Genes: B318_RS0101630

2. alpha-D-Glucose 6-phosphate ketol-isomerase, EC 5.3.1.9
   D-Glucose 6-phosphate <=> beta-D-glucose 6-phosphate  (cytosol)
   Genes: B318_RS0105120

3. beta-D-Glucose 6-phosphate ketol-isomerase, EC 5.3.1.9
   beta-D-glucose 6-phosphate <=> D-Fructose 6-phosphate  (cytosol)
   Genes: B318_RS0105120

4. Phosphofructokinase, EC 2.7.1.11
   ATP + D-Fructose 6-phosphate => ADP + D-Fructose 1,6-bisphosphate + H+  (cytosol)
   Genes: 1216363.3.1697_22.peg

5. Fructose-Bisphosphate Aldolase, EC 4.1.2.13
   D-Fructose 1,6-bisphosphate <=> Dihydroxyacetone phosphate + Glyceraldehyde 3-phosphate  (cytosol)
   Genes: 1216363.3.2119_5.peg or 1216363.3.2592_4.peg

6. Triose-Phosphate Isomerase, EC 5.3.1.1
   Dihydroxyacetone phosphate <=> Glyceraldehyde 3-phosphate  (cytosol)
   Genes: 1216363.3.810_45.peg

7. Glyceraldehyde-3-Phosphate Dehydrogenase, EC 1.2.1.12, 1.2.1.59
   Glyceraldehyde 3-phosphate + NAD+ + phosphate <=> 3-Phospho-D-glyceroyl phosphate + H+ + NADH  (cytosol)

8. Acylphosphatase, EC 3.6.1.7
   3-Phospho-D-glyceroyl phosphate + H2O => 3-Phospho-D-glycerate + H+ + phosphate  (cytosol)
   Genes: B318_RS0107600

9. Phosphoglycerate Kinase, EC 2.7.2.3
   3-Phospho-D-glycerate + ATP <=> 3-Phospho-D-glyceroyl phosphate + ADP  (cytosol)
   Genes: 1216363.3.809_30.peg

10. D-Glyceraldehyde-3-phosphate:NADP+ oxidoreductase(phosphorylating), EC 1.2.1.13, 1.2.1.59
   Glyceraldehyde 3-phosphate + NADP+ + phosphate <=> 3-Phospho-D-glyceroyl phosphate + H+ + NADPH  (cytosol)
   Genes: B318_RS0109085

11. Phosphoglycerate Mutase, EC 5.4.2.1, 5.4.2.11, 5.4.2.12
   D-Glycerate 2-phosphate <=> 3-Phospho-D-glycerate  (cytosol)
   Genes: 1216363.3.2406_33.peg or 1216363.3.811_34.peg

12. Fructose-Bisphosphatase, EC 3.1.3.11
   D-Fructose 1,6-bisphosphate + H2O => D-Fructose 6-phosphate + phosphate  (cytosol)
   Genes: 1216363.3.2501_9.peg

13. Glucose-6-Phosphate Isomerase, EC 5.3.1.9
   D-Glucose 6-phosphate <=> D-Fructose 6-phosphate  (cytosol)
   Genes: 1216363.3.948_27.peg

14. Phosphoglucomutase, EC 5.4.2.2, 5.4.2.5, 5.4.2.8
   D-Glucose 1-phosphate <=> D-Glucose 6-phosphate  (cytosol)

15. Salicin 6 phosphate glucohydrolase, EC 3.2.1.86
   H2O + Salicin 6-phosphate => 2-(Hydroxymethyl)phenol + beta-D-glucose 6-phosphate  (cytosol)
   Genes: B318_RS0101630

16. Arbutin 6-phosphate glucohydrolase, EC 3.2.1.86
   Arbutin 6-phosphate + H2O => D-Glucose 6-phosphate + Hydroquinone  (cytosol)
   Genes: B318_RS0101630

17. Arbutin 6-phosphate glucohydrolase, EC 3.2.1.86
   Arbutin 6-phosphate + H2O => beta-D-glucose 6-phosphate + Hydroquinone  (cytosol)
   Genes: B318_RS0101630

18. alcohol dehydrogenase (ethanol), EC 1.1.1.1, 1.1.1.71
   Ethanol + NAD+ <=> Acetaldehyde + H+ + NADH  (cytosol)
   Genes: B318_RS0103470 or B318_RS0101010

19. Aldehyde Dehydrogenase (Acetaldehyde, NAD), EC 1.2.1.3, 1.2.1.5
   Acetaldehyde + H2O + NAD+ => Acetate + 2 H+ + NADH  (cytosol)
   Genes: B318_RS0110425 or B318_RS0111540

20. Acetyl Coenzyme A Synthetase, EC 6.2.1.1
   Acetate + ATP + CoA => Acetyl-CoA + AMP + Diphosphate  (cytosol)
   Genes: B318_RS0109340

21. pyruvate dehydrogenase (dihydrolipoamide) reversible, EC 2.3.1.12
   S-Acetyldihydrolipoamide + CoA <=> Acetyl-CoA + dihydrolipoamide  (cytosol)
   Genes: B318_RS0105805

22. pyruvate dehydrogenase (dihydrolipoamide dehydrogenase), EC 1.8.1.4
   dihydrolipoamide + NAD+ => H+ + lipoamide + NADH  (cytosol)
   Genes: B318_RS0108240 or B318_RS0105810 or B318_RS0103400

23. Thiamin diphosphate carboxylase
   Acetaldehyde + Thiamine diphosphate <=> Hydroxy ethyl Thiamin diphosphate  (cytosol)
   Genes: B318_RS0101205

24. aldehyde dehydrogenase D glyceraldehyde NAD
   D-Glyceraldehyde + H2O + NAD+ => D-glycerate + 2 H+ + NADH  (cytosol)
   Genes: B318_RS0111540 or B318_RS0110425

25. 6-phospho-beta-glucosidase, EC 3.2.1.86
   6-Phospho-beta-D-glucosyl-(1,4)-D-glucose + H2O => D-Glucose 6-phosphate + D-glucose  (cytosol)
   Genes: B318_RS0101630

26. aldose 1-epimerase (glucose), reversible, EC 5.1.3.3
   beta D-glucose <=> D-glucose  (cytosol)
   Genes: B318_RS0112690

27. Hexokinase (D-Glucose:ATP), EC 2.7.1.1, 2.7.1.2
   ATP + D-glucose => ADP + D-Glucose 6-phosphate + H+  (cytosol)
   Genes: B318_RS0108385

28. Enolase, EC 4.2.1.11
   D-Glycerate 2-phosphate <=> H2O + Phosphoenolpyruvate  (cytosol)
   Genes: 1216363.3.812_3.peg

29. Pyruvate Kinase, EC 2.7.1.40
   ADP + H+ + Phosphoenolpyruvate => ATP + Pyruvate  (cytosol)
   Genes: 1216363.3.1696_36.peg

30. L-Lactate Dehydrogenase, EC 1.1.1.27
   L-lactate + NAD+ <=> H+ + NADH + Pyruvate  (cytosol)
   Genes: B318_RS0101495 or B318_RS0114135

31. fructose-1-phosphate kinase, EC 2.7.1.56
   ATP + D-Fructose 1-phosphate => ADP + D-Fructose 1,6-bisphosphate + H+  (cytosol)
   Genes: B318_RS0111930 and B318_RS0103945

32. ATPD-glucose 6-phosphotransferase, EC 2.7.1.1
   ATP + beta D-glucose => ADP + beta-D-glucose 6-phosphate + H+  (cytosol)
   Genes: B318_RS0108385

33. Phosphofructokinase, EC 2.7.1.11
   ATP + D-Tagatose 6-phosphate => ADP + H+ + D-Tagatose 1,6-biphosphate  (cytosol)
   Genes: (B318_RS0111930 and B318_RS0103945) or B318_RS0109145

Genes: B318_RS0101630, B318_RS0109340, B318_RS0107600, B318_RS0103470, B318_RS0101010, B318_RS0110425, B318_RS0111540, 1216363.3.812_3.peg, 1216363.3.2119_5.peg, 1216363.3.2592_4.peg, 1216363.3.2501_9.peg, B318_RS0111930, B318_RS0103945, B318_RS0105120, B318_RS0112690, B318_RS0109085, B318_RS0108385, B318_RS0101495, B318_RS0114135, B318_RS0105805, B318_RS0108240, B318_RS0105810, B318_RS0103400, 1216363.3.1697_22.peg, B318_RS0109145, 1216363.3.948_27.peg, 1216363.3.809_30.peg, 1216363.3.2406_33.peg, 1216363.3.811_34.peg, 1216363.3.1696_36.peg, B318_RS0101205, 1216363.3.810_45.peg